Path2Models BMID000000142652: Terpenoid backbone biosynthesis
Organism: Helicobacter pylori (strain F16)
16 reactions and 11 genes.
The model assigns no subsystems; reactions are grouped by the KEGG pathway of their KEGG reaction, so a group may be only a fragment of its pathway. Arrows are two-way because the pipeline did not curate directions.

- CoA + acetoacetyl-CoA(4-) ⇌ 2 acetyl-CoA(4-) in the intracellular. Acetyl-CoA:acetyl-CoA C-acetyltransferase (EC 2.3.1.16, 2.3.1.9), encoded by HPF16_0702.
- H(+) + pyruvate + D-glyceraldehyde 3-phosphate ⇌ CO(2) + 1-deoxy-D-xylulose 5-phosphate(2-) in the intracellular. 1-Deoxy-D-xylulose-5-phosphate pyruvate-lyase (carboxylating) (EC 2.2.1.7), encoded by HPF16_0357.
- H(+) + NADPH + 1-deoxy-D-xylulose 5-phosphate(2-) ⇌ 2-C-methyl-D-erythritol 4-phosphate(2-) + NADP(+) in the intracellular. 1-Deoxy-D-xylulose-5-phosphate isomeroreductase (EC 1.1.1.267), encoded by HPF16_0224.
- H(+) + diphosphate(3-) + 4-CDP-2-C-methyl-D-erythritol(2-) ⇌ H(+) + 2-C-methyl-D-erythritol 4-phosphate(2-) + CTP(3-) in the intracellular. CTP: 2-C-Methyl-D-erythritol 4-phosphate cytidylyltransferase (EC 2.7.7.60), encoded by HPF16_0431.
- Dimethylallyl diphosphate + H2O + NADP(+) ⇌ H(+) + NADPH + 1-hydroxy-2-methyl-2-(E)-butenyl 4-diphosphate in the intracellular. dimethyallyl diphosphate:NADP+ oxidoreductase (EC 1.17.1.2), encoded by HPF16_0996.
- H(+) + 2-C-methyl-D-erythritol 2,4-cyclic diphosphate(2-) + 2 reduced ferredoxin ⇌ 2 oxidized ferredoxin + H2O + 1-hydroxy-2-methyl-2-(E)-butenyl 4-diphosphate in the intracellular. (E)-4-hydroxy-3-methylbut-2-en-1-yl-diphosphate:oxidized ferredoxin oxidoreductase (hydrating) (EC 1.17.7.1), encoded by HPF16_0734.
- Dimethylallyl diphosphate + H2O + NAD(+) ⇌ H(+) + NADH(2-) + 1-hydroxy-2-methyl-2-(E)-butenyl 4-diphosphate in the intracellular. R08210 (EC 1.17.1.2), encoded by HPF16_0996.
- H2O + NADP(+) + Isopentenyl diphosphate ⇌ H(+) + NADPH + 1-hydroxy-2-methyl-2-(E)-butenyl 4-diphosphate in the intracellular. isopentenyl-diphosphate:NAD(P)+ oxidoreductase (EC 1.17.1.2), encoded by HPF16_0996.
- H2O + NAD(+) + Isopentenyl diphosphate ⇌ H(+) + NADH(2-) + 1-hydroxy-2-methyl-2-(E)-butenyl 4-diphosphate in the intracellular. isopentenyl-diphosphate:NAD+ oxidoreductase (EC 1.17.1.2), encoded by HPF16_0996.
- H(+) + 4-CDP-2-C-methyl-D-erythritol 2-phosphate + ADP ⇌ 4-CDP-2-C-methyl-D-erythritol(2-) + ATP in the intracellular. ATP:4-(Cytidine 5'-diphospho)-2-C-methyl-D-erythritol 2-phosphotransferase (EC 2.7.1.148), encoded by HPF16_1339.
- 4-CDP-2-C-methyl-D-erythritol 2-phosphate ⇌ 2-C-methyl-D-erythritol 2,4-cyclic diphosphate(2-) + CMP in the intracellular. 2-Phospho-4-(cytidine 5'-diphospho)-2-C-methyl-D-erythritol CMP-lyase (cyclizing) (EC 4.6.1.12), encoded by HPF16_0431.
- Dimethylallyl diphosphate + Isopentenyl diphosphate ⇌ Geranyl diphosphate + diphosphate(3-) in the intracellular. GPPSYN-RXN (EC 2.5.1.1, 2.5.1.10, 2.5.1.29), encoded by HPF16_0908.
- Geranyl diphosphate + Isopentenyl diphosphate ⇌ diphosphate(3-) + Farnesyl diphosphate in the intracellular. Geranyl-diphosphate:isopentenyl-diphosphate geranyltrans-transferase (EC 2.5.1.1, 2.5.1.10, 2.5.1.29), encoded by HPF16_0908.
- Farnesyl diphosphate + 8 Isopentenyl diphosphate ⇌ 8 diphosphate(3-) + Undecaprenyl diphosphate in the intracellular. (2E,6E)-farnesyl-diphosphate:isopentenyl-diphosphate cistransferase (adding 8 isopentenyl units) (EC 2.5.1.31), encoded by HPF16_1155.
- Farnesyl diphosphate + 5 Isopentenyl diphosphate ⇌ 5 diphosphate(3-) + all-trans-Octaprenyl diphosphate in the intracellular. (2E,6E)-farnesyl-diphosphate:isopentenyl-diphosphate farnesyltranstransferase (adding 5 isopentenyl units) (EC 2.5.1.90), encoded by HPF16_0248.
- H2O + S-Farnesyl protein ⇌ a peptide + Protein C-terminal S-farnesyl-L-cysteine in the intracellular. CAAX protease (EC 3.4.22.-, 3.4.24.84), encoded by HPF16_1015.

Genes: HPF16_0702, HPF16_0357, HPF16_0224, HPF16_0431, HPF16_1339, HPF16_0734, HPF16_0996, HPF16_0908, HPF16_1155, HPF16_0248, HPF16_1015